Arnold2014_fum2_Cntl_Loopless_tpt1 (HAHerrmann/FluxSamplingCol0Fum2): gluconeogenesis, glycolysis
Organism: Arabidopsis thaliana
4 reactions and 12 genes.

- Phosphoenolpyruvate + H2O, water ⇌ 2-Phosphoglycerate in the cytosol. Enolase (EC 4.2.1.11), encoded by 2*(ENOC or LOS2).
- 2-Phosphoglycerate ⇌ 3-Phosphoglycerate in the cytosol. PGA mutase (EC 5.4.2.1), encoded by AT5G04120 or AT3G50520 or iPGAM1 or iPGAM2.
- Adenosine triphosphate + 3-Phosphoglycerate ⇌ Adenosine diphosphate + 3-Phospho-D-glyceroyl phosphate in the cytosol. PGA kinase (EC 2.7.2.3), encoded by PGK1 or PGK.
- Orthophosphate + Glyceraldehyde 3-phosphate + Nicotinamide adenine dinucleotide ⇌ 3-Phospho-D-glyceroyl phosphate + Nicotinamide adenine dinucleotide - reduced in the cytosol. GAP dehydrogenase (EC 1.2.1.12), encoded by 4*(GAPC1 or GAPC2).

Genes: 2*, ENOC, LOS2, AT5G04120, AT3G50520, iPGAM1, iPGAM2, PGK1, PGK, 4*, GAPC1, GAPC2